One subsystem of KBase model GCF_000785705.2, a genome-scale metabolic model of Methylomonas denitrificans: 105 reactions and 17 genes.
The model file names no subsystems; reactions are grouped by the subsystem or pathway that their identifiers have in BiGG, VMH, KEGG or MetaCyc, so a group may be only a fragment of its pathway.

1. Lysophospholipase L1 (2-acylglycerophosphoethanolamine, n-C16:1) (periplasm), EC 3.1.1.5
   H2O + 1-Acyl-sn-glycero-3-phosphoethanolamine hexadec-9-enoyl <-> H+ + Glycerophosphoethanolamine + hexadecenoate  (cytosol)
   Genes: JT25_RS16425

2. Lysophospholipase L2 (2-acylglycerophosphoethanolamine, n-C12:0), EC 3.1.1.5
   H2O + 2-Acyl-sn-glycero-3-phosphoethanolamine dodecanoyl <-> H+ + Glycerophosphoethanolamine + ddca  (cytosol)
   Genes: JT25_RS16425

3. Lysophospholipase L1 (2-acylglycerophosphoethanolamine, n-C18:1) (periplasm), EC 3.1.1.5
   H2O + L-2-Lysophosphatidylethanolamine <-> H+ + Glycerophosphoethanolamine + octadecenoate  (cytosol)
   Genes: JT25_RS16425

4. Lysophospholipase L2 (2-acylglycerophosphoethanolamine, n-C16:0), EC 3.1.1.5
   H2O + 2-Acyl-sn-glycero-3-phosphoethanolamine (n-C16:0) <-> H+ + Palmitate + Glycerophosphoethanolamine  (cytosol)
   Genes: JT25_RS16425

5. Lysophospholipase L1 (2-acylglycerophosphotidate, n-C16:0) (periplasm), EC 3.1.1.5
   H2O + 1-hexadecanoyl-sn-glycerol 3-phosphate <-> 2 H+ + Glycerol-3-phosphate + Palmitate  (cytosol)
   Genes: JT25_RS16425

6. Lysophospholipase L2 (2-acylglycerophosphotidate, n-C12:0), EC 3.1.1.5
   H2O + 2-dodecanoyl-sn-glycerol 3-phosphate <-> 2 H+ + Glycerol-3-phosphate + ddca  (cytosol)
   Genes: JT25_RS16425

7. Lysophospholipase L1 (2-acylglycerophosphotidate, n-C12:0) (periplasm), EC 3.1.1.5
   H2O + 1-dodecanoyl-sn-glycerol 3-phosphate <-> H+ + Glycerol-3-phosphate + ddca  (cytosol)
   Genes: JT25_RS16425

8. Lysophospholipase L2 (2-acylglycerophosphotidate, n-C18:1), EC 3.1.1.5
   H2O + 2-octadec-11-enoyl-sn-glycerol 3-phosphate <-> 2 H+ + Glycerol-3-phosphate + octadecenoate  (cytosol)
   Genes: JT25_RS16425

9. Lysophospholipase L1 (2-acylglycerophosphotidate, n-C18:1) (periplasm), EC 3.1.1.5
   H2O + 1-octadec-11-enoyl-sn-glycerol 3-phosphate <-> 2 H+ + Glycerol-3-phosphate + octadecenoate  (cytosol)
   Genes: JT25_RS16425

10. sn-Glycerol-3-phosphate:NADP+ 2-oxidoreductase, EC 1.1.1.94
   NADP + Glycerol-3-phosphate <-> NADPH + H+ + Glycerone-phosphate  (cytosol)
   Genes: JT25_RS12300
   KEGG R00844

11. sn-Glycerol-3-phosphate:NAD+ 2-oxidoreductase, EC 1.1.1.8, 1.1.1.94
   NAD + Glycerol-3-phosphate <-> NADH + H+ + Glycerone-phosphate  (cytosol)
   Genes: JT25_RS12300
   KEGG R00842

12. glycerol-3-phosphate acyltransferase (C18:0), EC 2.3.1.15
   H+ + Glycerol-3-phosphate + Octadecanoyl-ACP -> ACP + 1-octadecanoyl-sn-glycerol 3-phosphate  (cytosol)
   Genes: JT25_RS16885 and JT25_RS12980

13. Lysophospholipase L1 (2-acylglycerophosphotidate, n-C18:0) (periplasm), EC 3.1.1.5
   H2O + 1-octadecanoyl-sn-glycerol 3-phosphate <-> H+ + Glycerol-3-phosphate + ocdca  (cytosol)
   Genes: JT25_RS16425

14. Phosphatidylglycerol synthase (n-C16:0), EC 2.7.8.5
   Glycerol-3-phosphate + CDP-1,2-dihexadecanoylglycerol <-> CMP + Phosphatidylglycerophosphate dihexadecanoyl  (cytosol)
   Genes: JT25_RS17400 and JT25_RS00760

15. phosphatidylglycerol phosphate phosphatase (n-C16:0), EC 3.1.3.27
   H2O + Phosphatidylglycerophosphate dihexadecanoyl -> Phosphate + H+ + Phosphatidylglycerol dihexadecanoyl  (cytosol)
   Genes: JT25_RS20810

16. Phosphatidylglycerol synthase (n-C18:1), EC 2.7.8.5
   Glycerol-3-phosphate + CDP-1,2-dioctadec-11-enoylglycerol <-> CMP + Phosphatidylglycerophosphate dioctadec-11-enoyl  (cytosol)
   Genes: JT25_RS17400 and JT25_RS00760

17. phosphatidylglycerol phosphate phosphatase (n-C18:1), EC 3.1.3.27
   H2O + Phosphatidylglycerophosphate dioctadec-11-enoyl -> Phosphate + H+ + Phosphatidylglycerol dioctadec-11-enoyl  (cytosol)
   Genes: JT25_RS20810

18. Lysophospholipase L2 (2-acylglycerophosphotidate, n-C18:0), EC 3.1.1.5
   H2O + 2-octadecanoyl-sn-glycerol 3-phosphate <-> 2 H+ + Glycerol-3-phosphate + ocdca  (cytosol)
   Genes: JT25_RS16425

19. Lysophospholipase L2 (2-acylglycerophosphotidate, n-C16:1), EC 3.1.1.5
   H2O + 2-hexadec-9-enoyl-sn-glycerol 3-phosphate <-> 2 H+ + Glycerol-3-phosphate + hexadecenoate  (cytosol)
   Genes: JT25_RS16425

20. glycerol-3-phosphate acyltransferase (C12:0), EC 2.3.1.15
   Glycerol-3-phosphate + Dodecanoyl-ACP -> ACP + 1-dodecanoyl-sn-glycerol 3-phosphate  (cytosol)
   Genes: JT25_RS16885 and JT25_RS12980

21. 1-tetradecanoyl-sn-glycerol 3-phosphate O-acyltransferase (n-C12:0), EC 2.3.1.51
   H+ + Dodecanoyl-ACP + 1-dodecanoyl-sn-glycerol 3-phosphate -> ACP + 1,2-didodecanoyl-sn-glycerol 3-phosphate  (cytosol)
   Genes: JT25_RS10135

22. CDP-diacylglycerol synthetase (n-C12:0), EC 2.7.7.41
   CTP + 1,2-didodecanoyl-sn-glycerol 3-phosphate <-> PPi + H+ + CDP-1,2-didodecanoylglycerol  (cytosol)
   Genes: JT25_RS19995 and JT25_RS00755

23. Phosphatidylserine syntase (n-C12:0), EC 2.7.8.8
   L-Serine + CDP-1,2-didodecanoylglycerol -> CMP + 2 H+ + phosphatidylserine didodecanoyl  (cytosol)
   Genes: JT25_RS16065

24. Phosphatidylserine decarboxylase (n-C12:0), EC 4.1.1.65
   2 H+ + phosphatidylserine didodecanoyl <-> CO2 + phosphatidylethanolamine didodecanoyl  (cytosol)
   Genes: JT25_RS04405

25. Phosphatidylglycerol synthase (n-C12:0), EC 2.7.8.5
   Glycerol-3-phosphate + CDP-1,2-didodecanoylglycerol <-> CMP + Phosphatidylglycerophosphate didodecanoyl  (cytosol)
   Genes: JT25_RS17400 and JT25_RS00760

26. phosphatidylglycerol phosphate phosphatase (n-C14:0), EC 3.1.3.27
   H2O + Phosphatidylglycerophosphate didodecanoyl -> Phosphate + H+ + Phosphatidylglycerol didodecanoyl  (cytosol)
   Genes: JT25_RS20810

27. diacylglycerol kinase (n-C12:0), EC 2.7.1.107
   ATP + 1,2-Diacyl-sn-glycerol didodecanoyl <-> ADP + 1,2-didodecanoyl-sn-glycerol 3-phosphate  (cytosol)
   Genes: JT25_RS06710

28. Phosphatidylglycerol synthase (n-C18:0), EC 2.7.8.5
   Glycerol-3-phosphate + CDP-1,2-dioctadecanoylglycerol <-> CMP + Phosphatidylglycerophosphate dioctadecanoyl  (cytosol)
   Genes: JT25_RS17400 and JT25_RS00760

29. phosphatidylglycerol phosphate phosphatase (n-C18:0), EC 3.1.3.27
   H2O + Phosphatidylglycerophosphate dioctadecanoyl -> Phosphate + H+ + Phosphatidylglycerol dioctadecanoyl  (cytosol)
   Genes: JT25_RS20810

30. Lysophospholipase L2 (2-acylglycerophosphotidate, n-C16:0), EC 3.1.1.5
   H2O + 2-hexadecanoyl-sn-glycerol 3-phosphate <-> 2 H+ + Glycerol-3-phosphate + Palmitate  (cytosol)
   Genes: JT25_RS16425

31. glycerol-3-phosphate acyltransferase (C14:0), EC 2.3.1.15
   Glycerol-3-phosphate + Myristoyl-ACP -> ACP + 1-tetradecanoyl-sn-glycerol 3-phosphate  (cytosol)
   Genes: JT25_RS16885 and JT25_RS12980

32. 1-tetradecanoyl-sn-glycerol 3-phosphate O-acyltransferase (n-C14:0), EC 2.3.1.51
   H+ + Myristoyl-ACP + 1-tetradecanoyl-sn-glycerol 3-phosphate -> ACP + 1,2-ditetradecanoyl-sn-glycerol 3-phosphate  (cytosol)
   Genes: JT25_RS10135

33. CDP-diacylglycerol synthetase (n-C14:0), EC 2.7.7.41
   CTP + 1,2-ditetradecanoyl-sn-glycerol 3-phosphate <-> PPi + H+ + CDP-1,2-ditetradecanoylglycerol  (cytosol)
   Genes: JT25_RS19995 and JT25_RS00755

34. Phosphatidylserine syntase (n-C14:0), EC 2.7.8.8
   L-Serine + CDP-1,2-ditetradecanoylglycerol -> CMP + 2 H+ + phosphatidylserine ditetradecanoyl  (cytosol)
   Genes: JT25_RS16065

35. Phosphatidylserine decarboxylase (n-C14:0), EC 4.1.1.65
   2 H+ + phosphatidylserine ditetradecanoyl <-> CO2 + phosphatidylethanolamine ditetradecanoyl  (cytosol)
   Genes: JT25_RS04405

36. Phosphatidylglycerol synthase (n-C14:0), EC 2.7.8.5
   Glycerol-3-phosphate + CDP-1,2-ditetradecanoylglycerol <-> CMP + Phosphatidylglycerophosphate ditetradecanoyl  (cytosol)
   Genes: JT25_RS17400 and JT25_RS00760

37. phosphatidylglycerol phosphate phosphatase (n-C14:0), EC 3.1.3.27
   H2O + Phosphatidylglycerophosphate ditetradecanoyl -> Phosphate + H+ + Phosphatidylglycerol ditetradecanoyl  (cytosol)
   Genes: JT25_RS20810

38. diacylglycerol kinase (n-C14:0), EC 2.7.1.107
   ATP + 1,2-Diacyl-sn-glycerol ditetradecanoyl <-> ADP + 1,2-ditetradecanoyl-sn-glycerol 3-phosphate  (cytosol)
   Genes: JT25_RS06710

39. Lysophospholipase L1 (2-acylglycerophosphotidate, n-C14:0) (periplasm), EC 3.1.1.5
   H2O + 1-tetradecanoyl-sn-glycerol 3-phosphate <-> H+ + Glycerol-3-phosphate + Myristic acid  (cytosol)
   Genes: JT25_RS16425

40. glycerol-3-phosphate acyltransferase (C18:1), EC 2.3.1.15
   2 H+ + Glycerol-3-phosphate + Octadecenoyl-ACP -> ACP + 1-octadec-11-enoyl-sn-glycerol 3-phosphate  (cytosol)
   Genes: JT25_RS16885 and JT25_RS12980

41. 1-octadec-7-enoyl-sn-glycerol 3-phosphate O-acyltransferase (n-C18:1), EC 2.3.1.51
   H+ + Octadecenoyl-ACP + 1-octadec-11-enoyl-sn-glycerol 3-phosphate -> ACP + 1,2-dioctadec-11-enoyl-sn-glycerol 3-phosphate  (cytosol)
   Genes: JT25_RS10135

42. diacylglycerol kinase (n-C18:1), EC 2.7.1.107
   ATP + 1,2-Diacyl-sn-glycerol dioctadec-11-enoyl <-> ADP + 1,2-dioctadec-11-enoyl-sn-glycerol 3-phosphate  (cytosol)
   Genes: JT25_RS06710

43. CDP-diacylglycerol synthetase (n-C18:1), EC 2.7.7.41
   CTP + 1,2-dioctadec-11-enoyl-sn-glycerol 3-phosphate <-> PPi + H+ + CDP-1,2-dioctadec-11-enoylglycerol  (cytosol)
   Genes: JT25_RS19995 and JT25_RS00755

44. Phosphatidylserine syntase (n-C18:1), EC 2.7.8.8
   L-Serine + CDP-1,2-dioctadec-11-enoylglycerol -> CMP + 2 H+ + phosphatidylserine dioctadec-11-enoyl  (cytosol)
   Genes: JT25_RS16065

45. Phosphatidylserine decarboxylase (n-C18:1), EC 4.1.1.65
   2 H+ + phosphatidylserine dioctadec-11-enoyl <-> CO2 + phosphatidylethanolamine dioctadec-11-enoyl  (cytosol)
   Genes: JT25_RS04405

46. Phosphatidylglycerol synthase (n-C14:1), EC 2.7.8.5
   Glycerol-3-phosphate + CDP-1,2-ditetradec-7-enoylglycerol <-> CMP + Phosphatidylglycerophosphate ditetradec-7-enoyl  (cytosol)
   Genes: JT25_RS17400 and JT25_RS00760

47. phosphatidylglycerol phosphate phosphatase (n-C14:1), EC 3.1.3.27
   H2O + Phosphatidylglycerophosphate ditetradec-7-enoyl -> Phosphate + H+ + Phosphatidylglycerol ditetradec-7-enoyl  (cytosol)
   Genes: JT25_RS20810

48. CTP:sn-glycerol-3-phosphate cytidylyltransferase, EC 2.7.7.39
   CTP + Glycerol-3-phosphate <-> PPi + CDPglycerol  (cytosol)
   Genes: JT25_RS14900
   KEGG R00856

49. Lysophospholipase L2 (2-acylglycerophosphotidate, n-C14:0), EC 3.1.1.5
   H2O + 2-tetradecanoyl-sn-glycerol 3-phosphate <-> 2 H+ + Glycerol-3-phosphate + Myristic acid  (cytosol)
   Genes: JT25_RS16425

50. glycerol-3-phosphate acyltransferase (C14:1), EC 2.3.1.15
   2 H+ + Glycerol-3-phosphate + Tetradecenoyl-ACP -> ACP + 1-tetradec-7-enoyl-sn-glycerol 3-phosphate  (cytosol)
   Genes: JT25_RS16885 and JT25_RS12980

51. Lysophospholipase L1 (2-acylglycerophosphotidate, n-C14:1) (periplasm), EC 3.1.1.5
   H2O + 1-tetradec-7-enoyl-sn-glycerol 3-phosphate -> 2 H+ + Glycerol-3-phosphate + tetradecenoate  (cytosol)
   Genes: JT25_RS16425

52. glycerol-3-phosphate acyltransferase (C16:1), EC 2.3.1.15
   2 H+ + Glycerol-3-phosphate + Hexadecenoyl-ACP -> ACP + 1-hexadec-9-enoyl-sn-glycerol 3-phosphate  (cytosol)
   Genes: JT25_RS16885 and JT25_RS12980

53. 1-hexadec-7-enoyl-sn-glycerol 3-phosphate O-acyltransferase (n-C16:1), EC 2.3.1.51
   H+ + Hexadecenoyl-ACP + 1-hexadec-9-enoyl-sn-glycerol 3-phosphate -> ACP + 1,2-dihexadec-9-enoyl-sn-glycerol 3-phosphate  (cytosol)
   Genes: JT25_RS10135

54. CDP-diacylglycerol synthetase (n-C16:1), EC 2.7.7.41
   CTP + 1,2-dihexadec-9-enoyl-sn-glycerol 3-phosphate <-> PPi + H+ + CDP-1,2-dihexadec-9-enoylglycerol  (cytosol)
   Genes: JT25_RS19995 and JT25_RS00755

55. Phosphatidylserine syntase (n-C16:1), EC 2.7.8.8
   L-Serine + CDP-1,2-dihexadec-9-enoylglycerol -> CMP + 2 H+ + phosphatidylserine dihexadec-9-enoyl  (cytosol)
   Genes: JT25_RS16065

56. Phosphatidylserine decarboxylase (n-C16:1), EC 4.1.1.65
   2 H+ + phosphatidylserine dihexadec-9-enoyl <-> CO2 + phosphatidylethanolamine dihexadec-9enoyl  (cytosol)
   Genes: JT25_RS04405

57. Phosphatidylglycerol synthase (n-C16:1), EC 2.7.8.5
   Glycerol-3-phosphate + CDP-1,2-dihexadec-9-enoylglycerol <-> CMP + Phosphatidylglycerophosphate dihexadec-9-enoyl  (cytosol)
   Genes: JT25_RS17400 and JT25_RS00760

58. phosphatidylglycerol phosphate phosphatase (n-C16:1), EC 3.1.3.27
   H2O + Phosphatidylglycerophosphate dihexadec-9-enoyl -> Phosphate + H+ + Phosphatidylglycerol dihexadec-9-enoyl  (cytosol)
   Genes: JT25_RS20810

59. diacylglycerol kinase (n-C16:1), EC 2.7.1.107
   ATP + 1,2-Diacyl-sn-glycerol dihexadec-9-enoyl <-> ADP + 1,2-dihexadec-9-enoyl-sn-glycerol 3-phosphate  (cytosol)
   Genes: JT25_RS06710

60. Lysophospholipase L1 (2-acylglycerophosphotidate, n-C16:1) (periplasm), EC 3.1.1.5
   H2O + 1-hexadec-9-enoyl-sn-glycerol 3-phosphate <-> 2 H+ + Glycerol-3-phosphate + hexadecenoate  (cytosol)
   Genes: JT25_RS16425

61. glycerol-3-phosphate acyltransferase (C16:0), EC 2.3.1.15
   2 H+ + Glycerol-3-phosphate + Palmitoyl-ACP -> ACP + 1-hexadecanoyl-sn-glycerol 3-phosphate  (cytosol)
   Genes: JT25_RS16885 and JT25_RS12980

62. 1-hexadecanoyl-sn-glycerol 3-phosphate O-acyltransferase (n-C16:0), EC 2.3.1.51
   H+ + Palmitoyl-ACP + 1-hexadecanoyl-sn-glycerol 3-phosphate -> ACP + 1,2-dihexadecanoyl-sn-glycerol 3-phosphate  (cytosol)
   Genes: JT25_RS10135

63. diacylglycerol kinase (n-C16:0), EC 2.7.1.107
   ATP + 1,2-Diacyl-sn-glycerol dihexadecanoyl <-> ADP + 1,2-dihexadecanoyl-sn-glycerol 3-phosphate  (cytosol)
   Genes: JT25_RS06710

64. CDP-diacylglycerol synthetase (n-C16:0), EC 2.7.7.41
   CTP + 1,2-dihexadecanoyl-sn-glycerol 3-phosphate <-> PPi + H+ + CDP-1,2-dihexadecanoylglycerol  (cytosol)
   Genes: JT25_RS19995 and JT25_RS00755

65. Phosphatidylserine syntase (n-C16:0), EC 2.7.8.8
   L-Serine + CDP-1,2-dihexadecanoylglycerol -> CMP + 2 H+ + phosphatidylserine dihexadecanoyl  (cytosol)
   Genes: JT25_RS16065

66. Phosphatidylserine decarboxylase (n-C16:0), EC 4.1.1.65
   2 H+ + phosphatidylserine dihexadecanoyl <-> CO2 + phosphatidylethanolamine dihexadecanoyl  (cytosol)
   Genes: JT25_RS04405

67. Lysophospholipase L1 (2-acylglycerophosphoglycerol, n-C16:1) (periplasm), EC 3.1.1.5
   H2O + 1-Acyl-sn-glycero-3-phosphoglycerol hexadec-9-enoyl <-> H+ + Glycerophosphoglycerol + hexadecenoate  (cytosol)
   Genes: JT25_RS16425

68. Glycerophosphodiester phosphodiesterase (Glycerophosphoglycerol), EC 3.1.4.46
   H2O + Glycerophosphoglycerol -> H+ + Glycerol-3-phosphate + Glycerol  (cytosol)
   Genes: JT25_RS06470

69. Lysophospholipase L2 (2-acylglycerophosphoglycerol, n-C12:0), EC 3.1.1.5
   H2O + 2-Acyl-sn-glycero-3-phosphoglycerol dodecanoyl <-> H+ + ddca + Glycerophosphoglycerol  (cytosol)
   Genes: JT25_RS16425

70. Lysophospholipase L1 (2-acylglycerophosphoethanolamine, n-C12:0) (periplasm), EC 3.1.1.5
   H2O + 1-Acyl-sn-glycero-3-phosphoethanolamine dodecanoyl <-> H+ + Glycerophosphoethanolamine + ddca  (cytosol)
   Genes: JT25_RS16425

71. Lysophospholipase L2 (2-acylglycerophosphoethanolamine, n-C18:1), EC 3.1.1.5
   H2O + 2-Acyl-sn-glycero-3-phosphoethanolamine octadec-11-enoyl <-> H+ + Glycerophosphoethanolamine + octadecenoate  (cytosol)
   Genes: JT25_RS16425

72. Lysophospholipase L2 (2-acylglycerophosphoethanolamine, n-C14:0), EC 3.1.1.5
   H2O + 2-Acyl-sn-glycero-3-phosphoethanolamine tetradecanoyl <-> H+ + Glycerophosphoethanolamine + Myristic acid  (cytosol)
   Genes: JT25_RS16425

73. Lysophospholipase L2 (2-acylglycerophosphoethanolamine, n-C18:0), EC 3.1.1.5
   H2O + 2-Acyl-sn-glycero-3-phosphoethanolamine (n-C18:0) <-> H+ + Glycerophosphoethanolamine + ocdca  (cytosol)
   Genes: JT25_RS16425

74. Lysophospholipase L1 (2-acylglycerophosphoethanolamine, n-C14:0) (periplasm), EC 3.1.1.5
   H2O + 1-Acyl-sn-glycero-3-phosphoethanolamine tetradecanoyl <-> H+ + Glycerophosphoethanolamine + Myristic acid  (cytosol)
   Genes: JT25_RS16425

75. sn-Glycero-3-phosphoethanolamine glycerophosphohydrolase, EC 3.1.4.2, 3.1.4.46
   H2O + Glycerophosphoethanolamine -> H+ + Glycerol-3-phosphate + Aminoethanol  (cytosol)
   Genes: JT25_RS06470
   KEGG R01470

76. ethanolamine ammonia-lyase (acetaldehyde-forming), EC 4.3.1.7
   Aminoethanol -> NH3 + Acetaldehyde  (cytosol)
   Genes: JT25_RS02495 or JT25_RS02490
   KEGG R00749

77. Lysophospholipase L1 (2-acylglycerophosphoethanolamine, n-C16:0) (periplasm), EC 3.1.1.5
   H2O + 1-Acyl-sn-glycero-3-phosphoethanolamine hexadecanoyl <-> H+ + Palmitate + Glycerophosphoethanolamine  (cytosol)
   Genes: JT25_RS16425

78. Lysophospholipase L1 (2-acylglycerophosphoglycerol, n-C16:0) (periplasm), EC 3.1.1.5
   H2O + 1-Acyl-sn-glycero-3-phosphoglycerol hexadecanoyl <-> H+ + Palmitate + Glycerophosphoglycerol  (cytosol)
   Genes: JT25_RS16425

79. Lysophospholipase L2 (2-acylglycerophosphoglycerol, n-C16:0), EC 3.1.1.5
   H2O + 2-Acyl-sn-glycero-3-phosphoglycerol hexadecanoyl <-> H+ + Palmitate + Glycerophosphoglycerol  (cytosol)
   Genes: JT25_RS16425

80. Lysophospholipase L1 (2-acylglycerophosphoglycerol, n-C18:0) (periplasm), EC 3.1.1.5
   H2O + 1-Acyl-sn-glycero-3-phosphoglycerol octadecanoyl <-> H+ + ocdca + Glycerophosphoglycerol  (cytosol)
   Genes: JT25_RS16425

81. Lysophospholipase L2 (2-acylglycerophosphoglycerol, n-C18:0), EC 3.1.1.5
   H2O + 2-Acyl-sn-glycero-3-phosphoglycerol octadecanoyl <-> H+ + ocdca + Glycerophosphoglycerol  (cytosol)
   Genes: JT25_RS16425

82. Lysophospholipase L1 (2-acylglycerophosphoglycerol, n-C14:1) (periplasm), EC 3.1.1.5
   H2O + 1-Acyl-sn-glycero-3-phosphoglycerol tetradec-7-enoyl <-> H+ + Glycerophosphoglycerol + tetradecenoate  (cytosol)
   Genes: JT25_RS16425

83. Lysophospholipase L2 (2-acylglycerophosphoglycerol, n-C14:0), EC 3.1.1.5
   H2O + 2-Acyl-sn-glycero-3-phosphoglycerol tetradecanoyl <-> H+ + Glycerophosphoglycerol + Myristic acid  (cytosol)
   Genes: JT25_RS16425

84. Lysophospholipase L2 (2-acylglycerophosphoglycerol, n-C18:1), EC 3.1.1.5
   H2O + 2-Acyl-sn-glycero-3-phosphoglycerol octadec-11-enoyl <-> H+ + Glycerophosphoglycerol + octadecenoate  (cytosol)
   Genes: JT25_RS16425

85. Lysophospholipase L1 (2-acylglycerophosphoglycerol, n-C12:0) (periplasm), EC 3.1.1.5
   H2O + 1-Acyl-sn-glycero-3-phosphoglycerol dodecanoyl <-> H+ + ddca + Glycerophosphoglycerol  (cytosol)
   Genes: JT25_RS16425

86. Lysophospholipase L1 (2-acylglycerophosphoglycerol, n-C14:0) (periplasm), EC 3.1.1.5
   H2O + 1-Acyl-sn-glycero-3-phosphoglycerol tetradecanoyl <-> H+ + Glycerophosphoglycerol + Myristic acid  (cytosol)
   Genes: JT25_RS16425

87. Lysophospholipase L1 (2-acylglycerophosphoglycerol, n-C18:1) (periplasm), EC 3.1.1.5
   H2O + 1-Acyl-sn-glycero-3-phosphoglycerol octadec-11-enoyl <-> H+ + Glycerophosphoglycerol + octadecenoate  (cytosol)
   Genes: JT25_RS16425

88. Lysophospholipase L2 (2-acylglycerophosphoglycerol, n-C16:1), EC 3.1.1.5
   H2O + 2-Acyl-sn-glycero-3-phosphoglycerol hexadec-9-enoyl <-> H+ + Glycerophosphoglycerol + hexadecenoate  (cytosol)
   Genes: JT25_RS16425

89. Lysophospholipase L2 (2-acylglycerophosphoethanolamine, n-C16:1), EC 3.1.1.5
   H2O + 2-Acyl-sn-glycero-3-phosphoethanolamine hexadec-9-enoyl <-> H+ + Glycerophosphoethanolamine + hexadecenoate  (cytosol)
   Genes: JT25_RS16425

90. Lysophospholipase L1 (2-acylglycerophosphoethanolamine, n-C14:1) (periplasm), EC 3.1.1.5
   H2O + 1-Acyl-sn-glycero-3-phosphoethanolamine tetradec-7-enoyl <-> H+ + Glycerophosphoethanolamine + tetradecenoate  (cytosol)
   Genes: JT25_RS16425

91. 1-tetradec-7-enoyl-sn-glycerol 3-phosphate O-acyltransferase (n-C14:1), EC 2.3.1.51
   H+ + Tetradecenoyl-ACP + 1-tetradec-7-enoyl-sn-glycerol 3-phosphate -> ACP + 1,2-ditetradec-7-enoyl-sn-glycerol 3-phosphate  (cytosol)
   Genes: JT25_RS10135

92. diacylglycerol kinase (n-C14:1), EC 2.7.1.107
   ATP + 1,2-Diacyl-sn-glycerol ditetradec-7-enoyl <-> ADP + 1,2-ditetradec-7-enoyl-sn-glycerol 3-phosphate  (cytosol)
   Genes: JT25_RS06710

93. CDP-diacylglycerol synthetase (n-C14:1), EC 2.7.7.41
   CTP + 1,2-ditetradec-7-enoyl-sn-glycerol 3-phosphate <-> PPi + H+ + CDP-1,2-ditetradec-7-enoylglycerol  (cytosol)
   Genes: JT25_RS19995 and JT25_RS00755

94. Phosphatidylserine syntase (n-C14:1), EC 2.7.8.8
   L-Serine + CDP-1,2-ditetradec-7-enoylglycerol -> CMP + 2 H+ + phosphatidylserine ditetradec-7-enoyl  (cytosol)
   Genes: JT25_RS16065

95. Phosphatidylserine decarboxylase (n-C14:1), EC 4.1.1.65
   2 H+ + phosphatidylserine ditetradec-7-enoyl <-> CO2 + phosphatidylethanolamine ditetradec-7-enoyl  (cytosol)
   Genes: JT25_RS04405

96. 1-octadecanoyl-sn-glycerol 3-phosphate O-acyltransferase (n-C18:0), EC 2.3.1.51
   2 H+ + Octadecanoyl-ACP + 1-octadecanoyl-sn-glycerol 3-phosphate -> ACP + 1,2-dioctadecanoyl-sn-glycerol 3-phosphate  (cytosol)
   Genes: JT25_RS10135

97. CDP-diacylglycerol synthetase (n-C18:0), EC 2.7.7.41
   CTP + 1,2-dioctadecanoyl-sn-glycerol 3-phosphate <-> PPi + H+ + CDP-1,2-dioctadecanoylglycerol  (cytosol)
   Genes: JT25_RS19995 and JT25_RS00755

98. Phosphatidylserine syntase (n-C18:0), EC 2.7.8.8
   L-Serine + CDP-1,2-dioctadecanoylglycerol -> CMP + 2 H+ + phosphatidylserine dioctadecanoyl  (cytosol)
   Genes: JT25_RS16065

99. Phosphatidylserine decarboxylase (n-C18:0), EC 4.1.1.65
   2 H+ + phosphatidylserine dioctadecanoyl <-> CO2 + phosphatidylethanolamine dioctadecanoyl  (cytosol)
   Genes: JT25_RS04405

100. diacylglycerol kinase (n-C18:0), EC 2.7.1.107
   ATP + 1,2-Diacyl-sn-glycerol dioctadecanoyl <-> ADP + 1,2-dioctadecanoyl-sn-glycerol 3-phosphate  (cytosol)
   Genes: JT25_RS06710

101. sn-Glycero-3-phosphocholine glycerophosphohydrolase, EC 3.1.4.2, 3.1.4.46
   H2O + Glycerophosphocholine -> H+ + Glycerol-3-phosphate + Choline  (cytosol)
   Genes: JT25_RS06470
   KEGG R01030

102. Lysophospholipase L2 (2-acylglycerophosphoglycerol, n-C14:1), EC 3.1.1.5
   H2O + 2-Acyl-sn-glycero-3-phosphoglycerol tetradec-7-enoyl -> H+ + Glycerophosphoglycerol + tetradecenoate  (cytosol)
   Genes: JT25_RS16425

103. Lysophospholipase L2 (2-acylglycerophosphoethanolamine, n-C14:1), EC 3.1.1.5
   H2O + 2-Acyl-sn-glycero-3-phosphoethanolamine tetradec-7-enoyl -> H+ + Glycerophosphoethanolamine + tetradecenoate  (cytosol)
   Genes: JT25_RS16425

104. Lysophospholipase L1 (2-acylglycerophosphoethanolamine, n-C18:0) (periplasm), EC 3.1.1.5
   H2O + H+ + L-2-Lysophosphatidylethanolamine -> Glycerophosphoethanolamine + ocdca  (cytosol)
   Genes: JT25_RS16425

105. Lysophospholipase L2 (2-acylglycerophosphotidate, n-C14:1), EC 3.1.1.5
   H2O + 2-tetradec-7-enoyl-sn-glycerol 3-phosphate -> 2 H+ + Glycerol-3-phosphate + tetradecenoate  (cytosol)
   Genes: JT25_RS16425

Genes: JT25_RS16425, JT25_RS10135, JT25_RS02495, JT25_RS02490, JT25_RS06710, JT25_RS19995, JT25_RS00755, JT25_RS16065, JT25_RS06470, JT25_RS04405, JT25_RS20810, JT25_RS12300, JT25_RS16885, JT25_RS12980, JT25_RS17400, JT25_RS00760, JT25_RS14900

Subsystem: Glycerophospholipid metabolism